Pathway: Nucleotide metabolism - Natrinema pellirubrum
KEGG pathway npe01232
Organism: Natrinema pellirubrum (Prokaryotes > Archaea > Methanobacteriota > Natrinema)
Genes are placed on KEGG's reference pathway by orthology. The organism may not use every step.
Class: Pathway map

## Deoxyribonucleotide biosynthesis, ADP/GDP/CDP/UDP => dATP/dGTP/dCTP/dUTP (module M00053, complete in this genome)
1) ADP => dADP. dADP + Thioredoxin disulfide + H2O <=> Thioredoxin + ADP (R02017, EC 1.17.4.1). Catalysed by ribonucleoside-diphosphate reductase alpha chain: Natpe_1146; ribonucleoside-diphosphate reductase beta chain: Natpe_0638, Natpe_1174, Natpe_3545.
2) dADP <=> dATP. ATP + dADP <=> ADP + dATP (R01137, EC 2.7.4.6). Catalysed by nucleoside-diphosphate kinase: Natpe_1711.
3) New starting compound: GDP => dGDP. dGDP + Thioredoxin disulfide + H2O <=> GDP + Thioredoxin (R02019, EC 1.17.4.1). Catalysed by ribonucleoside-diphosphate reductase alpha chain: Natpe_1146; ribonucleoside-diphosphate reductase beta chain: Natpe_0638, Natpe_1174, Natpe_3545.
4) dGDP <=> dGTP. ATP + dGDP <=> ADP + dGTP (R01857, EC 2.7.4.6). Catalysed by nucleoside-diphosphate kinase: Natpe_1711.
5) New starting compound: CDP => dCDP. dCDP + Thioredoxin disulfide + H2O <=> Thioredoxin + CDP (R02024, EC 1.17.4.1). Catalysed by ribonucleoside-diphosphate reductase alpha chain: Natpe_1146; ribonucleoside-diphosphate reductase beta chain: Natpe_0638, Natpe_1174, Natpe_3545.
6) dCDP <=> dCTP. ATP + dCDP <=> ADP + dCTP (R02326, EC 2.7.4.6). Catalysed by nucleoside-diphosphate kinase: Natpe_1711.
7) New starting compound: UDP <=> dUDP. dUDP + Thioredoxin disulfide + H2O <=> Thioredoxin + UDP (R02018, EC 1.17.4.1). Catalysed by ribonucleoside-diphosphate reductase alpha chain: Natpe_1146; ribonucleoside-diphosphate reductase beta chain: Natpe_0638, Natpe_1174, Natpe_3545.
8) dUDP <=> dUTP. ATP + dUDP <=> ADP + dUTP (R02331, EC 2.7.4.6). Catalysed by nucleoside-diphosphate kinase: Natpe_1711.

## Pyrimidine deoxyribonucleotide biosynthesis, UDP => dTTP (module M00938, complete in this genome)
1) UDP <=> dUDP. Reaction R02018 (Natpe_1146, Natpe_0638, Natpe_1174, Natpe_3545), as in step 7 of module M00053.
2) dUDP <=> dUTP. Reaction R02331 (Natpe_1711), as in step 8 of module M00053.
3) dUTP => dUMP. dUTP + H2O <=> dUMP + Diphosphate (R02100, EC 3.6.1.23). Catalysed by dUTP diphosphatase: Natpe_0516.
4) dUMP => dTMP. dUMP + 5,10-Methylenetetrahydrofolate <=> Dihydrofolate + dTMP (R02101, EC 2.1.1.45). Catalysed by thymidylate synthase: Natpe_2496.
5) dTMP => dTDP. ATP + dTMP <=> ADP + dTDP (R02094, EC 2.7.4.9). Catalysed by dTMP kinase: Natpe_3124.
6) dTDP <=> dTTP. ATP + dTDP <=> ADP + dTTP (R02093, EC 2.7.4.6). Catalysed by nucleoside-diphosphate kinase: Natpe_1711.

## Pyrimidine ribonucleotide biosynthesis, UMP => UDP/UTP,CDP/CTP (module M00052, complete in this genome)
1) UMP <=> UDP. ATP + UMP <=> ADP + UDP (R00158, EC 2.7.4.22). Catalysed by uridylate kinase: Natpe_0441.
2) UDP <=> UTP. ATP + UDP <=> ADP + UTP (R00156, EC 2.7.4.6). Catalysed by nucleoside-diphosphate kinase: Natpe_1711.
3) UTP => CTP. ATP + UTP + Ammonia <=> ADP + Orthophosphate + CTP (R00571, EC 6.3.4.2). Catalysed by CTP synthase: Natpe_3341. Alternatively: ATP + UTP + L-Glutamine + H2O <=> ADP + Orthophosphate + CTP + L-Glutamate (R00573, EC 6.3.4.2). Catalysed by CTP synthase: Natpe_3341.
4) CTP <=> CDP. ATP + CDP <=> ADP + CTP (R00570, EC 2.7.4.6). Catalysed by nucleoside-diphosphate kinase: Natpe_1711.

## Adenine ribonucleotide biosynthesis, IMP => ADP,ATP (module M00049, complete in this genome)
1) IMP => N6-(1,2-Dicarboxyethyl)-AMP. GTP + IMP + L-Aspartate <=> GDP + Orthophosphate + N6-(1,2-Dicarboxyethyl)-AMP (R01135, EC 6.3.4.4). Catalysed by adenylosuccinate synthase: Natpe_2753.
2) N6-(1,2-Dicarboxyethyl)-AMP => AMP. N6-(1,2-Dicarboxyethyl)-AMP <=> Fumarate + AMP (R01083, EC 4.3.2.2). Catalysed by adenylosuccinate lyase: Natpe_3212.
3) AMP <=> ADP. ATP + AMP <=> 2 ADP (R00127, EC 2.7.4.3). Catalysed by adenylate kinase: Natpe_0902; adenylate kinase: Natpe_2227.
4) ADP <=> ATP. ATP + NDP <=> ADP + Nucleoside triphosphate (R00331, EC 2.7.4.6). Catalysed by nucleoside-diphosphate kinase: Natpe_1711.

## Guanine ribonucleotide biosynthesis, IMP => GDP,GTP (module M00050, partly present)
1) IMP => Xanthosine 5'-phosphate. IMP + NAD+ + H2O <=> Xanthosine 5'-phosphate + NADH + H+ (R01130, EC 1.1.1.205). Catalysed by IMP dehydrogenase: Natpe_0681, Natpe_2200.
2) Xanthosine 5'-phosphate => GMP. ATP + Xanthosine 5'-phosphate + Ammonia <=> AMP + Diphosphate + GMP (R01230, EC 6.3.5.2). Catalysed by GMP synthase (glutamine-hydrolysing): Natpe_0022, Natpe_2970, Natpe_3342. Alternatively: ATP + Xanthosine 5'-phosphate + L-Glutamine + H2O <=> AMP + Diphosphate + GMP + L-Glutamate (R01231, EC 6.3.5.2). Catalysed by GMP synthase (glutamine-hydrolysing): Natpe_0022, Natpe_2970, Natpe_3342.
3) GMP <=> GDP. Reaction R00332. No gene is listed for this step.
4) GDP <=> GTP. ATP + GDP <=> ADP + GTP (R00330, EC 2.7.4.6). Catalysed by nucleoside-diphosphate kinase: Natpe_1711.

## Further reactions
- IMP => Inosine. IMP + H2O <=> Inosine + Orthophosphate (R01126, EC 3.1.3.5). Catalysed by 5'/3'-nucleotidase: Natpe_2954, Natpe_3020.
- AMP => Adenosine. AMP + H2O <=> Adenosine + Orthophosphate (R00183, EC 3.1.3.5). Catalysed by 5'/3'-nucleotidase: Natpe_2954, Natpe_3020.
- GMP => Guanosine. GMP + H2O <=> Guanosine + Orthophosphate (R01227, EC 3.1.3.5). Catalysed by 5'/3'-nucleotidase: Natpe_2954, Natpe_3020.
- Guanosine <=> Guanine. Guanosine + Orthophosphate <=> Guanine + alpha-D-Ribose 1-phosphate (R02147, EC 2.4.2.15). Catalysed by guanosine phosphorylase: Natpe_3487.
- Adenine <=> AMP. AMP + Diphosphate <=> Adenine + 5-Phospho-alpha-D-ribose 1-diphosphate (R00190, EC 2.4.2.7). Catalysed by adenine phosphoribosyltransferase: Natpe_0357, Natpe_3008.
- Adenine => Hypoxanthine. Adenine + H2O <=> Hypoxanthine + Ammonia (R01244, EC 3.5.4.2). Catalysed by adenine deaminase: Natpe_1590.
- dGMP => Deoxyguanosine. dGMP + H2O <=> Deoxyguanosine + Orthophosphate (R01968, EC 3.1.3.5). Catalysed by 5'/3'-nucleotidase: Natpe_2954, Natpe_3020.
- Uracil => UMP. UMP + Diphosphate <=> Uracil + 5-Phospho-alpha-D-ribose 1-diphosphate (R00966, EC 2.4.2.9). Catalysed by uracil phosphoribosyltransferase: Natpe_0040.
- UMP => Uridine. UMP + H2O <=> Uridine + Orthophosphate (R00963, EC 3.1.3.5, 3.1.3.-). Catalysed by 5'/3'-nucleotidase: Natpe_2954, Natpe_3020; pyrimidine 5'-nucleotidase: Natpe_3303.
- Uridine <=> Uracil. Uridine + Orthophosphate <=> Uracil + alpha-D-Ribose 1-phosphate (R01876, EC 2.4.2.3). Catalysed by uridine phosphorylase: Natpe_1221.
- CMP => Cytidine. CMP + H2O <=> Cytidine + Orthophosphate (R00511, EC 3.1.3.5, 3.1.3.-). Catalysed by 5'/3'-nucleotidase: Natpe_2954, Natpe_3020; pyrimidine 5'-nucleotidase: Natpe_3303.
- CMP <=> CDP. ATP + CMP <=> ADP + CDP (R00512, EC 2.7.4.25). Catalysed by CMP/dCMP kinase: Natpe_0905, Natpe_2201.
- Cytidine => Uridine. Cytidine + H2O <=> Uridine + Ammonia (R01878, EC 3.5.4.5). Catalysed by cytidine deaminase: Natpe_1219.
- dUMP => dUDP. ATP + dUMP <=> ADP + dUDP (R02098, EC 2.7.4.9). Catalysed by dTMP kinase: Natpe_3124.
- dUMP => Deoxyuridine. dUMP + H2O <=> Deoxyuridine + Orthophosphate (R02102, EC 3.1.3.5, 3.1.3.-). Catalysed by 5'/3'-nucleotidase: Natpe_2954, Natpe_3020; pyrimidine 5'-nucleotidase: Natpe_3303.
- dCMP => Deoxycytidine. dCMP + H2O <=> Deoxycytidine + Orthophosphate (R01664, EC 3.1.3.5, 3.1.3.-). Catalysed by 5'/3'-nucleotidase: Natpe_2954, Natpe_3020; pyrimidine 5'-nucleotidase: Natpe_3303.
- dCMP <=> dCDP. ATP + dCMP <=> ADP + dCDP (R01665, EC 2.7.4.25). Catalysed by CMP/dCMP kinase: Natpe_0905, Natpe_2201.
- Deoxycytidine => Deoxyuridine. Deoxycytidine + H2O <=> Deoxyuridine + Ammonia (R02485, EC 3.5.4.5). Catalysed by cytidine deaminase: Natpe_1219.
- dCTP => dUTP. dCTP + H2O <=> dUTP + Ammonia (R02325, EC 3.5.4.13). Catalysed by dCTP deaminase: Natpe_1047.
- dTMP => Thymidine. dTMP + H2O <=> Thymidine + Orthophosphate (R01569, EC 3.1.3.5, 3.1.3.-). Catalysed by 5'/3'-nucleotidase: Natpe_2954, Natpe_3020; pyrimidine 5'-nucleotidase: Natpe_3303.
- Xanthosine 5'-phosphate => Xanthosine. Xanthosine 5'-phosphate + H2O <=> Xanthosine + Orthophosphate (R02719, EC 3.1.3.5). Catalysed by 5'/3'-nucleotidase: Natpe_2954, Natpe_3020.
- XTP => Xanthosine 5'-phosphate. XTP + H2O <=> Xanthosine 5'-phosphate + Diphosphate (R02720, EC 3.6.1.66). Catalysed by XTP/dITP diphosphohydrolase: Natpe_0680.
- dIDP <=> dITP. ATP + dIDP <=> ADP + dITP (R03530, EC 2.7.4.6). Catalysed by nucleoside-diphosphate kinase: Natpe_1711.
- dITP => 2'-Deoxyinosine 5'-phosphate. dITP + H2O <=> 2'-Deoxyinosine 5'-phosphate + Diphosphate (R03531, EC 3.6.1.66). Catalysed by XTP/dITP diphosphohydrolase: Natpe_0680.
- 2'-Deoxyinosine 5'-phosphate => Deoxyinosine. 2'-Deoxyinosine 5'-phosphate + H2O <=> Deoxyinosine + Orthophosphate (R12958, EC 3.1.3.5). Catalysed by 5'/3'-nucleotidase: Natpe_2954, Natpe_3020.
- XTP => XDP. XTP + H2O <=> XDP + Orthophosphate (R12589, EC 3.6.1.73). Catalysed by inosine/xanthosine triphosphatase: Natpe_3312.
- ITP => IDP. ITP + H2O <=> IDP + Orthophosphate (R00719, EC 3.6.1.73). Catalysed by inosine/xanthosine triphosphatase: Natpe_3312.
- IDP <=> ITP. ATP + IDP <=> ADP + ITP (R00722, EC 2.7.4.6). Catalysed by nucleoside-diphosphate kinase: Natpe_1711.
- dAMP <=> dADP. ATP + dAMP <=> ADP + dADP (R01547, EC 2.7.4.3). Catalysed by adenylate kinase: Natpe_0902; adenylate kinase: Natpe_2227.
- dAMP => Deoxyadenosine. dAMP + H2O <=> Deoxyadenosine + Orthophosphate (R02088, EC 3.1.3.5). Catalysed by 5'/3'-nucleotidase: Natpe_2954, Natpe_3020.

## Modules complete in this genome
- Adenine ribonucleotide biosynthesis, IMP => ADP,ATP (M00049)
- Pyrimidine ribonucleotide biosynthesis, UMP => UDP/UTP,CDP/CTP (M00052)
- Deoxyribonucleotide biosynthesis, ADP/GDP/CDP/UDP => dATP/dGTP/dCTP/dUTP (M00053)
- Pyrimidine deoxyribonucleotide biosynthesis, UDP => dTTP (M00938)
